Pathway: Biosynthesis of secondary metabolites - Borreliella burgdorferi JD1
KEGG pathway bbj01110
Organism: Borreliella burgdorferi JD1 (Prokaryotes > Bacteria > Spirochaetota > Borreliella)
The steps and any description are KEGG's general ones. This genome's genes are matched to them by orthology.
Only part of this genome's gene assignments is listed here.
Class: Pathway map

[C5 isoprenoid biosynthesis, mevalonate pathway (module M00095, partly present)]
1. Acetyl-CoA <=> Acetoacetyl-CoA. Reaction R00238.
2. Acetoacetyl-CoA + Acetyl-CoA <=> (S)-3-Hydroxy-3-methylglutaryl-CoA. Reaction R01978.
3. (S)-3-Hydroxy-3-methylglutaryl-CoA <=> (R)-Mevalonate. Reaction R02082.
4. (R)-Mevalonate <=> (R)-5-Phosphomevalonate. ATP + (R)-Mevalonate <=> ADP + (R)-5-Phosphomevalonate (R02245, EC 2.7.1.36). Catalysed by mevalonate kinase: mvk (BbuJD1_0688).
5. (R)-5-Phosphomevalonate <=> (R)-5-Diphosphomevalonate. ATP + (R)-5-Phosphomevalonate <=> ADP + (R)-5-Diphosphomevalonate (R03245, EC 2.7.4.2). Catalysed by phosphomevalonate kinase: BbuJD1_0687.
6. (R)-5-Diphosphomevalonate <=> Isopentenyl diphosphate. ATP + (R)-5-Diphosphomevalonate <=> ADP + Orthophosphate + Isopentenyl diphosphate + CO2 (R01121, EC 4.1.1.33). Catalysed by diphosphomevalonate decarboxylase: mvaD (BbuJD1_0686).
7. Isopentenyl diphosphate <=> Dimethylallyl diphosphate (R01123, EC 5.3.3.2). Catalysed by isopentenyl-diphosphate Delta-isomerase: fni (BbuJD1_0684).

[Further reactions]
L-Glutamate <=> L-Glutamyl-tRNA(Glu). tRNA(Glu) + L-Glutamate + ATP <=> L-Glutamyl-tRNA(Glu) + Diphosphate + AMP (R05578, EC 6.1.1.17). Catalysed by glutamyl-tRNA synthetase: gltX (BbuJD1_0372).
2-Phosphoglycolate <=> Glycolate. 2-Phosphoglycolate + H2O <=> Glycolate + Orthophosphate (R01334, EC 3.1.3.18). Catalysed by phosphoglycolate phosphatase: BbuJD1_0676.
Glycine <=> L-Serine. 5,10-Methylenetetrahydrofolate + Glycine + H2O <=> Tetrahydrofolate + L-Serine (R00945, EC 2.1.2.1). Catalysed by glycine hydroxymethyltransferase: glyA (BbuJD1_0601).
D-Fructose 6-phosphate <=> D-Mannose 6-phosphate. D-Mannose 6-phosphate <=> D-Fructose 6-phosphate (R00772, EC 5.3.1.8). Catalysed by mannose-6-phosphate isomerase: manA (BbuJD1_0407).
D-Mannose 6-phosphate <=> D-Mannose 1-phosphate (R01818, EC 5.4.2.8). Catalysed by phosphomannomutase: BbuJD1_0835.
Anthraniloyl-CoA <=> 2-Methylquinolin-4-ol. Anthraniloyl-CoA + 2 Malonyl-CoA <=> 2-Methylquinolin-4-ol + 3 CO2 + 3 CoA (R12049, EC 2.3.1.-). Catalysed by acyl carrier protein: acpP (BbuJD1_0704).
L-Methionine <=> S-Adenosyl-L-methionine. Orthophosphate + Diphosphate + S-Adenosyl-L-methionine <=> ATP + L-Methionine + H2O (R00177, EC 2.5.1.6). Catalysed by S-adenosylmethionine synthetase: metK (BbuJD1_0376).
Carbamoyl phosphate <=> L-Citrulline. Carbamoyl phosphate + L-Ornithine <=> Orthophosphate + L-Citrulline (R01398, EC 2.1.3.3). Catalysed by ornithine carbamoyltransferase: argF (BbuJD1_0842).
trans,trans-Farnesyl diphosphate <=> di-trans,poly-cis-Undecaprenyl diphosphate. trans,trans-Farnesyl diphosphate + 8 Isopentenyl diphosphate <=> di-trans,poly-cis-Undecaprenyl diphosphate + 8 Diphosphate (R06447, EC 2.5.1.31). Catalysed by undecaprenyl diphosphate synthase: uppS (BbuJD1_0120).
Pyruvate <=> Phosphoenolpyruvate. ATP + Pyruvate <=> ADP + Phosphoenolpyruvate (R00200, EC 2.7.1.40). Catalysed by pyruvate kinase: pyk (BbuJD1_0348).
Dimethylallyl diphosphate <=> tRNA containing 6-isopentenyladenosine. Dimethylallyl diphosphate + tRNA adenine <=> Diphosphate + tRNA containing 6-isopentenyladenosine (R01122, EC 2.5.1.75). Catalysed by tRNA dimethylallyltransferase: miaA (BbuJD1_0821).
3-Phospho-D-glycerate <=> 3-Phospho-D-glyceroyl phosphate. ATP + 3-Phospho-D-glycerate <=> ADP + 3-Phospho-D-glyceroyl phosphate (R01512, EC 2.7.2.3). Catalysed by phosphoglycerate kinase: pgk (BbuJD1_0056).
2-Phospho-D-glycerate <=> Phosphoenolpyruvate. 2-Phospho-D-glycerate <=> Phosphoenolpyruvate + H2O (R00658, EC 4.2.1.11). Catalysed by enolase 1/2/3: eno (BbuJD1_0337).
2-Phospho-D-glycerate <=> 3-Phospho-D-glycerate (R01518, EC 5.4.2.11). Catalysed by 2,3-bisphosphoglycerate-dependent phosphoglycerate mutase: BbuJD1_0658.
ATP + Glycerol <=> ADP + sn-Glycerol 3-phosphate (R00847, EC 2.7.1.30). Catalysed by glycerol kinase: glpK (BbuJD1_0241).
Phosphatidate <=> CDP-diacylglycerol. CTP + Phosphatidate <=> Diphosphate + CDP-diacylglycerol (R01799, EC 2.7.7.41). Catalysed by phosphatidate cytidylyltransferase: cdsA (BbuJD1_0119).
D-Fructose 6-phosphate <=> D-Fructose 1,6-bisphosphate. ATP + D-Fructose 6-phosphate <=> ADP + D-Fructose 1,6-bisphosphate (R00756, EC 2.7.1.11). Catalysed by 6-phosphofructokinase 1: BbuJD1_0727.
D-Fructose 1,6-bisphosphate <=> Glycerone phosphate + D-Glyceraldehyde 3-phosphate (R01068, EC 4.1.2.13). Catalysed by fructose-bisphosphate aldolase, class II: fbaA (BbuJD1_0445).
D-Glyceraldehyde 3-phosphate <=> Glycerone phosphate (R01015, EC 5.3.1.1). Catalysed by triosephosphate isomerase (TIM): tpiA (BbuJD1_0055).
D-Glyceraldehyde 3-phosphate <=> 3-Phospho-D-glyceroyl phosphate. D-Glyceraldehyde 3-phosphate + Orthophosphate + NAD+ <=> 3-Phospho-D-glyceroyl phosphate + NADH + H+ (R01061, EC 1.2.1.12). Catalysed by glyceraldehyde 3-phosphate dehydrogenase (phosphorylating): gap (BbuJD1_0057).
D-Ribose 5-phosphate <=> D-Ribulose 5-phosphate (R01056, EC 5.3.1.6). Catalysed by ribose 5-phosphate isomerase A: rpiA (BbuJD1_0657).
D-Fructose 6-phosphate <=> D-Fructose 1,6-bisphosphate. Diphosphate + D-Fructose 6-phosphate <=> Orthophosphate + D-Fructose 1,6-bisphosphate (R00764, EC 2.7.1.90). Catalysed by diphosphate-dependent phosphofructokinase: BbuJD1_0020.
L-Arginine <=> L-Citrulline. L-Arginine + H2O <=> L-Citrulline + Ammonia (R00552, EC 3.5.3.6). Catalysed by arginine deiminase: arcA (BbuJD1_0841).
alpha-D-Glucose 6-phosphate <=> beta-D-Glucose 6-phosphate (R02739, EC 5.3.1.9). Catalysed by glucose-6-phosphate isomerase: pgi (BbuJD1_0730).
beta-D-Glucose 6-phosphate <=> D-Glucono-1,5-lactone 6-phosphate. beta-D-Glucose 6-phosphate + NADP+ <=> D-Glucono-1,5-lactone 6-phosphate + NADPH + H+ (R02736, EC 1.1.1.363, 1.1.1.49). Catalysed by glucose-6-phosphate 1-dehydrogenase: zwf (BbuJD1_0636).
D-Glucono-1,5-lactone 6-phosphate <=> 6-Phospho-D-gluconate. D-Glucono-1,5-lactone 6-phosphate + H2O <=> 6-Phospho-D-gluconate (R02035, EC 3.1.1.31). Catalysed by 6-phosphogluconolactonase: BbuJD1_0222.
6-Phospho-D-gluconate <=> D-Ribulose 5-phosphate. 6-Phospho-D-gluconate + NADP+ <=> D-Ribulose 5-phosphate + CO2 + NADPH + H+ (R01528, EC 1.1.1.44). Catalysed by 6-phosphogluconate dehydrogenase: gnd (BbuJD1_0561).
6-Phospho-D-gluconate <=> D-Ribulose 5-phosphate. 6-Phospho-D-gluconate + NAD+ <=> D-Ribulose 5-phosphate + CO2 + NADH + H+ (R10221, EC 1.1.1.343). Catalysed by 6-phosphogluconate dehydrogenase: gnd.
beta-D-Glucose 6-phosphate <=> D-Glucono-1,5-lactone 6-phosphate. beta-D-Glucose 6-phosphate + NAD+ <=> D-Glucono-1,5-lactone 6-phosphate + NADH + H+ (R10907, EC 1.1.1.363). Catalysed by glucose-6-phosphate 1-dehydrogenase: zwf.
alpha-D-Glucose 6-phosphate <=> beta-D-Fructose 6-phosphate (R02740, EC 5.3.1.9). Catalysed by glucose-6-phosphate isomerase: pgi.
alpha-D-Glucose 6-phosphate <=> D-Fructose 6-phosphate (R13199, EC 5.3.1.9). Catalysed by glucose-6-phosphate isomerase: pgi.
D-Glucose 6-phosphate <=> D-Fructose 6-phosphate (R00771, EC 5.3.1.9). Catalysed by glucose-6-phosphate isomerase: pgi.
Starch <=> D-Glucose 1-phosphate. Starch + Orthophosphate <=> Amylose + D-Glucose 1-phosphate (R02111, EC 2.4.1.1). Catalysed by 4-alpha-glucanotransferase: malQ (BbuJD1_0166).
(S)-Lactate <=> Pyruvate. (S)-Lactate + NAD+ <=> Pyruvate + NADH + H+ (R00703, EC 1.1.1.27). Catalysed by L-lactate dehydrogenase: BbuJD1_0087.
